Cardiolipin Biosynthesis CL(a-13:0/a-13:0/i-16:0/a-15:0)[rac] (SMP0356338)

Organism: Homo sapiens
Category: Metabolite Pathway / Metabolic

Summary:
Cardiolipin (CL) is an important component of the inner mitochondrial membrane where it constitutes about 20% of the total lipid composition. It is essential for the optimal function of numerous enzymes that are involved in mitochondrial energy metabolism (Wikipedia). Cardiolipin biosynthesis occurs mainly in the mitochondria, but there also exists an alternative synthesis route for CDP-diacylglycerol that takes place in the endoplasmic reticulum. This second route may supplement this pathway. All membrane-localized enzymes are coloured dark green in the image. First, dihydroxyacetone phosphate (or glycerone phosphate) from glycolysis is used by the cytosolic enzyme glycerol-3-phosphate dehydrogenase [NAD(+)] to synthesize sn-glycerol 3-phosphate. Second, the mitochondrial outer membrane enzyme glycerol-3-phosphate acyltransferase esterifies an acyl-group to the sn-1 position of sn-glycerol 3-phosphate to form 1-acyl-sn-glycerol 3-phosphate (lysophosphatidic acid or LPA). Third, the enzyme 1-acyl-sn-glycerol-3-phosphate acyltransferase converts LPA into phosphatidic acid (PA or 1,2-diacyl-sn-glycerol 3-phosphate) by esterifying an acyl-group to the sn-2 position of the glycerol backbone. PA is then transferred to the inner mitochondrial membrane to continue cardiolipin synthesis. Fourth, magnesium-dependent phosphatidate cytidylyltransferase catalyzes the conversion of PA into CDP-diacylglycerol. Fifth, CDP-diacylglycerol--glycerol-3-phosphate 3-phosphatidyltransferase synthesizes phosphatidylglycerophosphate (PGP). Sixth, phosphatidylglycerophosphatase and protein-tyrosine phosphatase dephosphorylates PGP to form phosphatidylglycerol (PG). Last, cardiolipin synthase catalyzes the synthesis of cardiolipin by transferring a phosphatidyl group from a second CDP-diacylglycerol to PG. It requires a divalent metal cation cofactor.

Proteins:
Glycerol-3-phosphate dehydrogenase [NAD(+)], cytoplasmic (GPD1, P21695); 1-Acyl-sn-glycerol-3-phosphate acyltransferase epsilon (AGPAT5, Q9NUQ2); Phosphatidate cytidylyltransferase 2 (CDS2, O95674); CDP-diacylglycerol--glycerol-3-phosphate 3-phosphatidyltransferase, mitochondrial (PGS1, Q32NB8); Phosphatidylglycerophosphatase and protein-tyrosine phosphatase 1 (PTPMT1, Q8WUK0); Cardiolipin synthase (CRLS1, Q9UJA2); Glycerol-3-phosphate acyltransferase

Genes in the diagram:
GPAM

Metabolites:
Anteisotridecanoyl-CoA; CDP-DG(a-13:0/a-13:0); CDP-DG(i-16:0/a-15:0); Coenzyme A; Cytidine monophosphate; Cytidine triphosphate; Dihydroxyacetone phosphate; Glycerol 3-phosphate; Hydrogen Ion; LysoPA(a-13:0/0:0); NAD; NADH; PA(a-13:0/a-13:0); PG(16:0/16:0); PGP(a-13:0/a-13:0); Phosphate; Pyrophosphate; Water

Reactions among these elements:
1. Dihydroxyacetone phosphate + NADH => Glycerol 3-phosphate + NAD; catalysed by Glycerol-3-phosphate dehydrogenase [NAD(+)], cytoplasmic (GPD1)
2. Anteisotridecanoyl-CoA + Glycerol 3-phosphate => Coenzyme A + LysoPA(a-13:0/0:0); catalysed by Glycerol-3-phosphate acyltransferase (GPAM)
3. LysoPA(a-13:0/0:0) + Anteisotridecanoyl-CoA => PA(a-13:0/a-13:0) + Coenzyme A; catalysed by 1-Acyl-sn-glycerol-3-phosphate acyltransferase epsilon (AGPAT5)
4. Cytidine triphosphate + PA(a-13:0/a-13:0) => Pyrophosphate + CDP-DG(a-13:0/a-13:0); catalysed by Phosphatidate cytidylyltransferase 2 (CDS2)
5. CDP-DG(a-13:0/a-13:0) + Glycerol 3-phosphate => PGP(a-13:0/a-13:0) + Cytidine monophosphate; catalysed by CDP-diacylglycerol--glycerol-3-phosphate 3-phosphatidyltransferase, mitochondrial (PGS1)

References:
PMID 16678169, PMID 21173190, PMID 22409430, PMID 16460752, PMID 24549054, PMID 7772607, PMID 14702039, PMID 17974005